Biotin biosynthesis in Streptomyces coelicolor A3(2)
Subsystem of Streptomyces_coelicolor_A3(2)_SEED_model (yw595/SEED), a genome-scale metabolic model of Streptomyces coelicolor A3(2). It holds 4 reactions and 5 genes.

- L-Alanine + H+ + Pimeloyl-CoA -> CoA + CO2 + 8-Amino-7-oxononanoate in the cytosol. 6-Carboxyhexanoyl-CoA:L-alanine C-carboxyhexanoyltransferase (EC 2.3.1.47), encoded by (peg.1210) or (peg.5839).
- S-Adenosyl-L-methionine + 8-Amino-7-oxononanoate <-> 7-8-Diaminononanoate + S-Adenosyl-4-methylthio-2-oxobutanoate in the cytosol. S-Adenosyl-L-methionine:8-amino-7-oxononanoate aminotransferase (EC 2.6.1.62), encoded by peg.1212.
- ATP + CO2 + 7-8-Diaminononanoate -> ADP + Phosphate + 3 H+ + Dethiobiotin in the cytosol. 7,8-Diaminononanoate:carbon-dioxide cyclo-ligase (EC 6.3.3.3), encoded by peg.1213.
- PPi + Biotinyl-5-AMP -> ATP + H+ + BIOT in the cytosol. Biotin:CoA ligase (AMP-forming) (EC 6.2.1.11), encoded by peg.4882.